AGORA2 Staphylococcus aureus M0280: Citric acid cycle
Organism: Staphylococcus aureus M0280
21 reactions and 21 genes.

1. aconitase (half-reaction A, Citrate hydro-lyase) (ACONTa), EC 4.2.1.3
   Citrate ⇌ cis-Aconitate + H2O  (cytosol)
   Genes: unknown gene and UGO_RS06710

2. aconitase (half-reaction B, Isocitrate hydro-lyase) (ACONTb), EC 4.2.1.3
   cis-Aconitate + H2O ⇌ Isocitrate  (cytosol)
   Genes: unknown gene and UGO_RS06710

3. isocitrate dehydrogenase NAD irreversible (ICDHxi)
   Isocitrate + NAD+ → 2-Oxoglutarate + CO2 + NADH  (cytosol)

4. 2-oxoglutarate synthase (rev) (OOR2r), EC 1.2.7.3
   CO2 + Reduced ferredoxin + Succinyl-CoA ⇌ 2-Oxoglutarate + CoA + Oxidized ferredoxin + H+  (cytosol)
   Genes: UGO_RS06405 or UGO_RS06410

5. 2-oxoglutarate dehydrogenase (r0163c), EC 1.2.4.2
   2-Oxoglutarate + H+ + Thiamine diphosphate → 3-Carboxy-1-hydroxypropyl-ThPP + CO2  (cytosol)
   Genes: 1158520.3.576_12.peg or 1158520.3.577_11.peg

6. 3-Carboxy-1-hydroxypropyl-ThPP:lipoamide (3CARLPDH), EC 1.2.4.2
   3-Carboxy-1-hydroxypropyl-ThPP + lipoamide ⇌ S-Succinyldihydrolipoamide + Thiamine diphosphate  (cytosol)
   Genes: 1158520.3.576_12.peg or 1158520.3.577_11.peg

7. Isocitrate Dehydrogenase (NADP) (ICDHy), EC 1.1.1.42
   Isocitrate + NADP+ → 2-Oxoglutarate + CO2 + NADPH  (cytosol)
   Genes: 1158520.3.918_7.peg

8. Oxaloacetate synthase, reversible (OAASr), EC 2.3.3.1, 2.3.3.3, 4.1.3.7
   Citrate + CoA + H+ ⇌ Acetyl-CoA + H2O + Oxaloacetate  (cytosol)
   Genes: 1158520.3.919.peg

9. Malate Dehydrogenase (MDH), EC 1.1.1.299, 1.1.1.37
   L-malate + NAD+ ⇌ H+ + NADH + Oxaloacetate  (cytosol)
   Genes: 1158520.3.2171_38.peg

10. phosphoenolpyruvate carboxykinase (PPCK), EC 4.1.1.49
   ATP + Oxaloacetate → ADP + CO2 + Phosphoenolpyruvate  (cytosol)
   Genes: 1158520.3.1010_20.peg

11. succinate dehyrdogenase (SUCD4), EC 1.3.99.1
   FADH2 + Ubiquinone-8 ⇌ FAD + Ubiquinol-8  (cytosol)
   Genes: (UGO_RS05695 and UGO_RS05700) or UGO_RS05690

12. fumarate reductase (FRD7), EC 1.3.99.1
   Fumarate + Ubiquinol-8 → Ubiquinone-8 + Succinate  (cytosol)

13. succinate dehydrogenase (SUCD1), EC 1.3.5.2
   FAD + Succinate ⇌ FADH2 + Fumarate  (cytosol)
   Genes: UGO_RS05690 and UGO_RS05700 and UGO_RS05695

14. Fumarase (FUM), EC 4.2.1.2
   Fumarate + H2O ⇌ L-malate  (cytosol)
   Genes: 1158520.3.1071_36.peg

15. (S)-Malate:FAD oxidoreductase, irreversible (MALFADOi)
   FAD + L-malate → FADH2 + Oxaloacetate  (cytosol)
   Genes: UGO_RS13420 or UGO_RS12240

16. Malate dehydrogenase (ubiquinone 8 as acceptor) (MDH2), EC 1.1.5.4
   L-malate + Ubiquinone-8 → Oxaloacetate + Ubiquinol-8  (cytosol)
   Genes: 1158520.3.1601_40.peg

17. Malate dehydrogenase (menaquinone 8 as acceptor) (MDH3), EC 1.1.5.4
   L-malate + Menaquinone 8 → Menaquinol 8 + Oxaloacetate  (cytosol)
   Genes: 1158520.3.1601_40.peg

18. succinate dehydrogenase (irreversible) (SUCDi), EC 1.3.5.2
   Ubiquinone-8 + Succinate → Fumarate + Ubiquinol-8  (cytosol)
   Genes: 1158520.3.303_32.peg or 1158520.3.304_27.peg or 1158520.3.305_28.peg

19. succinate dehydrogenase (irreversible) (menaquinone8) (SUCDimq)
   Menaquinone 8 + Succinate → Fumarate + Menaquinol 8  (cytosol)
   Genes: 1158520.3.303_32.peg or 1158520.3.304_27.peg or 1158520.3.305_28.peg

20. succinyl-CoA synthetase (ADP-forming) (SUCOAS), EC 6.2.1.5
   ATP + CoA + Succinate ⇌ ADP + phosphate + Succinyl-CoA  (cytosol)
   Genes: 1158520.3.406_21.peg or 1158520.3.407_20.peg

21. succinyl-CoA:enzyme N6-(dihydrolipoyl)lysine S-succinyltransferase, irreversible (r0556ci)
   dihydrolipoamide + Succinyl-CoA → S-Succinyldihydrolipoamide + CoA  (cytosol)
   Genes: 1158520.3.576_12.peg or 1158520.3.577_11.peg

Genes: 1158520.3.576_12.peg, 1158520.3.577_11.peg, UGO_RS06710, 1158520.3.1071_36.peg, 1158520.3.918_7.peg, UGO_RS13420, UGO_RS12240, 1158520.3.2171_38.peg, 1158520.3.1601_40.peg, 1158520.3.919.peg, UGO_RS06405, UGO_RS06410, 1158520.3.1010_20.peg, UGO_RS05690, UGO_RS05700, UGO_RS05695, 1158520.3.303_32.peg, 1158520.3.304_27.peg, 1158520.3.305_28.peg, 1158520.3.406_21.peg, 1158520.3.407_20.peg